A KEGG organism pathway
Organism: Yersinia pestis PBM19 (Prokaryotes > Bacteria > Enterobacteria > Yersinia)
Projected from a reference pathway through KEGG orthologs, so not all of it need apply to this organism.

[Reactions]
* Trinitrotoluene => 4-Hydroxylamino-2,6-dinitrotoluene. Trinitrotoluene + 2 NADPH + 2 H+ <=> 4-Hydroxylamino-2,6-dinitrotoluene + 2 NADP+ + H2O (R08014, EC 1.-.-.-). Catalysed by N-ethylmaleimide reductase: CH59_4208.
* Trinitrotoluene => 4-Hydroxylamino-2,6-dinitrotoluene. Trinitrotoluene + 2 NADH + 2 H+ <=> 4-Hydroxylamino-2,6-dinitrotoluene + 2 NAD+ + H2O (R08017, EC 1.-.-.-). Catalysed by N-ethylmaleimide reductase: CH59_4208.
* Trinitrotoluene => 2-Hydroxylamino-4,6-dinitrotoluene. Trinitrotoluene + 2 NADH + 2 H+ <=> 2-Hydroxylamino-4,6-dinitrotoluene + 2 NAD+ + H2O (R08042, EC 1.-.-.-). Catalysed by N-ethylmaleimide reductase: CH59_4208.

The pathway described above: Nitrotoluene degradation - Yersinia pestis PBM19
KEGG pathway ypw00633
Class: Metabolism > Xenobiotics biodegradation and metabolism
